One subsystem of Path2Models BMID000000141164, a genome-scale metabolic model of Francisella tularensis subsp. tularensis (strain FSC 198): 3 reactions and 3 genes.
The model assigns no subsystems; reactions are grouped by the KEGG pathway of their KEGG reaction, so a group may be only a fragment of its pathway. Arrows are two-way because the pipeline did not curate directions.

reaction | equation | compartment | EC | gene rule | PMID
L-lysine carboxy-lyase (cadaverine-forming) | H(+) + L-lysinium(1+) ⇌ CO(2) + cadaverine | intracellular | 4.1.1.18 | FTF0406 | -
L-Phenylalanine:2-oxoglutarate aminotransferase | 2-oxoglutarate + L-phenylalanine ⇌ keto-phenylpyruvate + L-glutamate | intracellular | 2.6.1.1, 2.6.1.24, 2.6.1.42, 2.6.1.5, 2.6.1.57, 2.6.1.58, 2.6.1.60, 2.6.1.7, 2.6.1.9 | FTF0884c or FTF1165c | -
L-phenylalanine:pyruvate aminotransferase | pyruvate + L-phenylalanine ⇌ keto-phenylpyruvate + L-alanine zwitterion | intracellular | 2.6.1.58 | FTF0884c or FTF1165c | -

Genes: FTF0406, FTF0884c, FTF1165c

Subsystem: Tropane, piperidine and pyridine alkaloid biosynthesis